Path2Models BMID000000141222: Reactions with no subsystem (part 5 of 5)
Organism: Geobacillus sp. (strain Y412MC61)
735 reactions and 581 genes.

reaction | equation | compartment | EC | gene rule | PMID
MNXR21667_i | 5'-chloro-5'-deoxyadenosine + phosphate <=> 5-chloro-5-deoxyribose 1-phosphate + adenine | intracellular | 2.4.2.1 | MetaCyc_GI3L_404_MONOMER or MetaCyc_GI3L_2514_MONOMER | -
MNXR24028_i | H2O + arsenite(1-) + an oxidized glutaredoxin <=> a reduced glutaredoxin + arsenate(2-) | intracellular | 1.20.4.1 | MetaCyc_GI3L_3199_MONOMER | -
MNXR37677_i | purine ribonucleoside + arsenate(2-) <=> ribose-1-arsenate + purine nucleobase | intracellular | 2.4.2.1 | MetaCyc_GI3L_404_MONOMER or MetaCyc_GI3L_2514_MONOMER | -
MNXR37237_i | purine ribonucleoside + phosphate <=> alpha-D-ribose 1-phosphate(2-) + purine nucleobase | intracellular | 2.4.2.1 | MetaCyc_GI3L_404_MONOMER or MetaCyc_GI3L_2514_MONOMER | -
RXN-14029 | a purine 2'-deoxyribonucleoside: + phosphate <=> purine nucleobase + 2-deoxy-alpha-D-ribose 1-phosphate(2-) | intracellular | - | MetaCyc_GI3L_404_MONOMER or MetaCyc_GI3L_2514_MONOMER | -
MNXR62083_i | H(+) + pyrimidine nucleoside + phosphate <=> alpha-D-ribose 1-phosphate(2-) + pyrimidine nucleobase | intracellular | 2.4.2.2 | MetaCyc_GI3L_405_MONOMER | -
MNXR56370_i: 2-Acetolactate pyruvate-lyase (carboxylating) | pyruvate + 2-Hydroxyethyl-ThPP <=> H(+) + 2-acetyllactate + Thiamine diphosphate | intracellular | 2.2.1.6 | GYMC61_0855 or GYMC61_0856 or GYMC61_1252 | -
MNXR57101_i | H(+) + AMP + Thiamine diphosphate <=> ATP + thiamine(1+) | intracellular | 2.7.6.2 | MetaCyc_GI3L_2053_MONOMER | -
MNXR5047_i | H2O + thiamine(1+) monophosphate(2-) <=> thiamine(1+) + phosphate | intracellular | 3.1.3.2 | MetaCyc_GI3L_1365_MONOMER | -
MNXR22557_i | pyruvate + hydroxylamine <=> H2O + pyruvate oxime | intracellular | - | - | -
MNXR64146_i | diphosphate(3-) + AMP + a (R)-2-hydroxy straight chain 2,3,4-saturated fatty acyl CoA <=> CoA + ATP + a (R)-2-hydroxy straight chain 2,3,4-saturated fatty acid | intracellular | 6.2.1.- | - | -
MNXR63935_i | Dimethylallyl diphosphate + polynucleotide <=> diphosphate(3-) + a tRNA containing N6-dimethylallyladenosine | intracellular | 2.5.1.75 | MetaCyc_GI3L_2195_MONOMER | -
MNXR57146_i: CTP:N-acylneuraminate cytidylyltransferase | diphosphate(3-) + CMP-N-acyl-beta-neuraminate <=> N-acylneuraminate + CTP(3-) | intracellular | 2.7.7.43 | MetaCyc_GI3L_3328_MONOMER | -
MNXR9881_i | 2 H2O + CTP(3-) <=> H(+) + 2 H(+) + CMP + 2 phosphate | intracellular | 3.6.1.5 | - | -
MNXR63932_i | H(+) + a 1,2-diacylglycerol-3-phosphate + CTP(3-) <=> diphosphate(3-) + a CDP-2,3,4-saturated-diacylglycerol | intracellular | 2.7.7.41 | MetaCyc_GI3L_2131_MONOMER | -
MNXR63860_i | H(+) + MoO2-molybdopterin cofactor + GTP <=> diphosphate(3-) + Mo(VI)-molybdopterin guanine dinucleotide | intracellular | 2.7.7.77 | MetaCyc_GI3L_1677_MONOMER | -
MNXR20176_i | a biotinylated [BCCP monomer] + diphosphate(3-) + AMP <=> a [biotin-carboxyl-carrier protein monomer] + ATP + biotin | intracellular | 6.3.4.15 | MetaCyc_GI3L_254_MONOMER or MetaCyc_GI3L_3588_MONOMER or MetaCyc_GI3L_535_MONOMER | -
MNXR63196_i | 2 H(+) + diphosphate(3-) + AMP + a [tRNAIle2]-2-lysidine34 <=> a [tRNAIle2]-cytidine34 + ATP + L-lysinium(1+) | intracellular | 6.3.4.19 | MetaCyc_GI3L_73_MONOMER | -
MNXR4373_i: diphosphate phosphohydrolase | H(+) + 2 phosphate <=> diphosphate(3-) + H2O | intracellular | 3.6.1.1 | MetaCyc_GI3L_468_MONOMER | -
MNXR14612_i | diphosphate(3-) + RNA <=> RNA + ribonucleoside triphosphate | intracellular | 2.7.7.48, 2.7.7.6 | MetaCyc_GI3L_125_MONOMER or MetaCyc_GI3L_159_MONOMER or MetaCyc_GI3L_3564_MONOMER or MetaCyc_GI3L_124_MONOMER | -
MNXR17217_i | RNA + ribonucleoside diphosphate <=> RNA + phosphate | intracellular | 2.7.7.56, 2.7.7.8 | MetaCyc_GI3L_902_MONOMER or MetaCyc_GI3L_2146_MONOMER | -
MNXR8314_i: ATP:nucleoside-diphosphate phosphotransferase | H(+) + ATP + ribonucleoside diphosphate <=> ribonucleoside triphosphate + ADP | intracellular | 2.7.4.6 | MetaCyc_GI3L_506_MONOMER | -
MNXR6657_i: NTP phosphohydrolase | H2O + ribonucleoside triphosphate <=> 2 H(+) + ribonucleoside diphosphate + phosphate | intracellular | 3.6.1.15, 3.6.4.13 | MetaCyc_GI3L_640_MONOMER or MetaCyc_GI3L_903_MONOMER | -
MNXR24126_i | diphosphate(3-) + AMP + a tRNA 2-thiouridine34 + a [TusE sulfur carrier protein]-L-cysteine <=> a tRNA uridine34 + a [TusE sulfur carrier protein]-S-sulfanylcysteine + ATP | intracellular | - | MetaCyc_GI3L_1007_MONOMER | -
MNXR63945_i | H(+) + diphosphate(3-) + GTP <=> H(+) + guanosine 3'-diphosphate 5'-triphosphate + H2O | intracellular | 3.1.7.2 | MetaCyc_GI3L_991_MONOMER | -
MNXR21418_i | a carboxy-adenylated small subunit of molybdopterin synthase + diphosphate(3-) <=> a small subunit of molybdopterin synthase + ATP | intracellular | 2.7.7.80 | - | -
MNXR63502_i | H(+) + ATP + molybdopterin(3-) <=> diphosphate(3-) + adenylyl-molybdopterin | intracellular | 2.7.7.75 | MetaCyc_GI3L_1676_MONOMER | -
MNXR61222_i: adenylyl-molybdopterin:molybdate molybdate transferase (AMP-forming) | H(+) + molybdic acid + adenylyl-molybdopterin <=> 3 H(+) + AMP + H2O + MoO2-molybdopterin cofactor | intracellular | 2.10.1.1 | MetaCyc_GI3L_1676_MONOMER | -
MNXR61853_i | CoA + a [methyl-Co(III) corrinoid Fe-S protein] + carbon monoxide <=> acetyl-CoA(4-) + a [Co(I) corrinoid Fe-S protein] | intracellular | 2.3.1.169 | MetaCyc_GI3L_763_MONOMER | -
MNXR20546_i | 5-methyltetrahydrofolate(2-) + a [Co(I) corrinoid Fe-S protein] <=> (6S)-5,6,7,8-tetrahydrofolate + a [methyl-Co(III) corrinoid Fe-S protein] | intracellular | 2.1.1.258 | - | -
MNXR62026_i | (6S)-5,6,7,8-tetrahydrofolate + N-formylmethionyl-tRNA(fMet) <=> 10-formyltetrahydrofolate(2-) + L-methionyl-tRNA(fMet) | intracellular | 2.1.2.9 | MetaCyc_GI3L_2046_MONOMER | -
MNXR20332_i | a cis-3-enoyl-CoA <=> a trans-2-enoyl-CoA | intracellular | 5.3.3.8 | - | -
MNXR22911_i | H2O + a trans-2-enoyl-CoA <=> a (3R)-3-hydroxyacyl-CoA | intracellular | 4.2.1.119 | MetaCyc_GI3L_789_MONOMER or MetaCyc_GI3L_881_MONOMER or MetaCyc_GI3L_1972_MONOMER or MetaCyc_GI3L_2374_MONOMER or MetaCyc_GI3L_2538_MONOMER or MetaCyc_GI3L_2614_MONOMER or MetaCyc_GI3L_2856_MONOMER or MetaCyc_GI3L_2935_MONOMER or MetaCyc_GI3L_2969_MONOMER or MetaCyc_GI3L_2970_MONOMER | -
MNXR22956_i | a cis-2-enoyl-CoA + H2O <=> a (3R)-3-hydroxyacyl-CoA | intracellular | 4.2.1.17 | MetaCyc_GI3L_789_MONOMER or MetaCyc_GI3L_881_MONOMER or MetaCyc_GI3L_1972_MONOMER or MetaCyc_GI3L_2374_MONOMER or MetaCyc_GI3L_2538_MONOMER or MetaCyc_GI3L_2614_MONOMER or MetaCyc_GI3L_2856_MONOMER or MetaCyc_GI3L_2935_MONOMER or MetaCyc_GI3L_2969_MONOMER or MetaCyc_GI3L_2970_MONOMER | -
MNXR37110_i | ATP + an N10-formyl-tetrahydrofolate + L-glutamate <=> ADP + an N10-formyl-tetrahydrofolate + phosphate | intracellular | 6.3.2.17 | MetaCyc_GI3L_932_MONOMER | -
MNXR37935_i | a 5,10-methylene-tetrahydrofolate + ATP + L-glutamate <=> a 5,10-methylene-tetrahydrofolate + ADP + phosphate | intracellular | 6.3.2.17 | MetaCyc_GI3L_932_MONOMER | -
MNXR37108_i | a tetrahydrofolate-glutamate + ATP + L-glutamate <=> a tetrahydrofolate-glutamate + ADP + phosphate | intracellular | 6.3.2.17 | MetaCyc_GI3L_932_MONOMER | -
MNXR22554_i | H(+) + urea + L-canaline <=> L-canavanine + H2O | intracellular | 3.5.3.1 | MetaCyc_GI3L_184_MONOMER | -
MNXR17319_i: R07465 | 2-iminoacetate + C15815 + L-tyrosine zwitterion <=> 4-methyl-5-(2-phosphonatooxyethyl)thiazole(2-) | intracellular | - | GYMC61_1417 | -
MNXR17318_i: R07464 | 4-methyl-5-(2-phosphonatooxyethyl)thiazole(2-) <=> C15815 + 1-deoxy-D-xylulose 5-phosphate(2-) + L-tyrosine zwitterion | intracellular | - | GYMC61_1417 | -
RXN-14007 | 1-methylthio-xylulose 5-phosphate: C6H11O7PS + 2 H(+) <=> 1-deoxy-D-xylulose 5-phosphate(2-) + methanethiol | intracellular | - | - | -
MNXR62024_i | H(+) + isobutyryl-CoA + FAD <=> H(+) + FADH2 + methylacrylyl-CoA | intracellular | 1.3.8.- | MetaCyc_GI3L_788_MONOMER | -
MNXR62029_i | H2O + methylacrylyl-CoA <=> 3-hydroxy-2-methylpropanoyl-CoA(4-) | intracellular | 4.2.1.17 | MetaCyc_GI3L_789_MONOMER or MetaCyc_GI3L_881_MONOMER or MetaCyc_GI3L_1972_MONOMER or MetaCyc_GI3L_2374_MONOMER or MetaCyc_GI3L_2538_MONOMER or MetaCyc_GI3L_2614_MONOMER or MetaCyc_GI3L_2856_MONOMER or MetaCyc_GI3L_2935_MONOMER or MetaCyc_GI3L_2969_MONOMER or MetaCyc_GI3L_2970_MONOMER | -
MNXR5724_i: 3-Hydroxy-2-methylpropanoyl-CoA hydrolase | H(+) + CoA + 3-hydroxy-2-isobutyrate <=> 3-hydroxy-2-methylpropanoyl-CoA(4-) + H2O | intracellular | 3.1.2.4 | MetaCyc_GI3L_2614_MONOMER | -
MNXR23192_i | H(+) + HSO(3)(-) <=> HSO(3)(-) | intracellular | - | - | -
MNXR21811_i | 3 H2O + [DsrC] persulfide <=> HSO(3)(-) + a DsrC protein with an intramolecular disulfide bond | intracellular | 1.8.99.1 | MetaCyc_GI3L_2294_MONOMER | -
MNXR21792_i | a DsrC protein with an intramolecular disulfide bond <=> a DsrC sulfur carrier protein | intracellular | - | - | -
MNXR21790_i | 3 H2O + [DsrC] persulfide <=> HSO(3)(-) + a DsrC sulfur carrier protein | intracellular | 1.8.99.1 | MetaCyc_GI3L_2294_MONOMER | -
MNXR23659_i | hypoglycin A + glutathione <=> hypoglycin B + L-cysteinylglycine | intracellular | 2.3.2.2 | MetaCyc_GI3L_3514_MONOMER | -
MNXR22800_i | 2 a biotinylated [BCCP monomer] <=> a biotinylated [BCCP dimer] | intracellular | - | - | -
MNXR30608_i: citrate hydroxymutase | isocitrate(3-) <=> citrate | intracellular | 4.2.1.3 | GYMC61_2141 | -
MNXR6217_i: 3-isopropylmalate dehydratase | (2S)-2-isopropylmalate(2-) <=> (2R,3S)-3-isopropylmalate(2-) | intracellular | 4.2.1.33 | GYMC61_0861 or GYMC61_3567 or GYMC61_0862 or GYMC61_3568 or MetaCyc_GI3L_3684_MONOMER or MetaCyc_GI3L_3685_MONOMER or MetaCyc_GI3L_913_MONOMER or MetaCyc_GI3L_914_MONOMER | -
MNXR20666_i | H2O + a protein-L-tyrosine phosphate <=> a [protein]-L-tyrosine + phosphate | intracellular | 3.1.3.48 | MetaCyc_GI3L_1365_MONOMER or MetaCyc_GI3L_3546_MONOMER or MetaCyc_GI3L_3441_MONOMER or MetaCyc_GI3L_3501_MONOMER | -
MNXR24228_i | GlcNAc-1,6-anhMurNAc-L-Ala-γ-D-Glu-DAP-D-Ala + H2O <=> N-acetyl-β-D-glucosamine(anhydrous)-N-acetylmuramate + L-alanyl-gamma-D-glutamyl-meso-diaminopimelate-D-alanine | intracellular | 3.5.1.28 | MetaCyc_GI3L_168_MONOMER or MetaCyc_GI3L_3361_MONOMER or MetaCyc_GI3L_3462_MONOMER | -
MNXR20792_i | (S)-4,5-dihydroxypentane-2,3-dione <=> (2S,4S)-2-methyl-2,4-dihydroxydihydrofuran-3-one | intracellular | - | - | -
MNXR20794_i | H2O + (2S,4S)-2-methyl-2,4-dihydroxydihydrofuran-3-one <=> (2S,4S)-2-methyl-2,3,3,4-tetrahydroxytetrahydrofuran | intracellular | - | - | -
MNXR23433_i | H2O + parathion-methyl <=> 2 H(+) + dimethylthiophosphate + 4-nitrophenolate | intracellular | 3.1.8.1 | MetaCyc_GI3L_3035_MONOMER or MetaCyc_GI3L_2436_MONOMER | -
AMINOPARATHION-PHOSPHATASE-RXN | amino-parathion: C10H16NO3PS + H2O <=> H(+) + diethylthiophosphate + 4-aminophenol | intracellular | - | MetaCyc_GI3L_3035_MONOMER or MetaCyc_GI3L_2436_MONOMER | -
MNXR63002_i | 2-Hydroxy-2,4-pentadienoate <=> (3Z)-2-oxopent-3-enoate | intracellular | - | - | -
MNXR63871_i | ADP + single-stranded DNA + phosphate <=> a supercoiled duplex DNA + ATP | intracellular | - | MetaCyc_GI3L_471_MONOMER or MetaCyc_GI3L_1214_MONOMER or MetaCyc_GI3L_2060_MONOMER or MetaCyc_GI3L_2271_MONOMER or MetaCyc_GI3L_2476_MONOMER or MetaCyc_GI3L_3355_MONOMER or MetaCyc_GI3L_3657_MONOMER | -
MNXR15511_i: R03979 | H2O + aryl dialkyl phosphate <=> phenol + dialkyl phosphate | intracellular | 3.1.8.1 | MetaCyc_GI3L_3035_MONOMER or MetaCyc_GI3L_2436_MONOMER | -
MNXR59230_i: aryl-sulfate sulfohydrolase | H(+) + phenol + sulfate <=> aryl sulfate + H2O | intracellular | 3.1.6.1 | MetaCyc_GI3L_1119_MONOMER | -
MNXR37040_i: beta-Lactamhydrolase | beta-lactam + H2O <=> a substituted β-amino acid | intracellular | 3.5.2.6 | MetaCyc_GI3L_3695_MONOMER or MetaCyc_GI3L_233_MONOMER or MetaCyc_GI3L_387_MONOMER or MetaCyc_GI3L_737_MONOMER or MetaCyc_GI3L_1378_MONOMER or MetaCyc_GI3L_1563_MONOMER or MetaCyc_GI3L_1920_MONOMER or MetaCyc_GI3L_2156_MONOMER or MetaCyc_GI3L_2287_MONOMER or MetaCyc_GI3L_2577_MONOMER or MetaCyc_GI3L_2660_MONOMER or MetaCyc_GI3L_2788_MONOMER or MetaCyc_GI3L_2940_MONOMER or MetaCyc_GI3L_3004_MONOMER or MetaCyc_GI3L_3019_MONOMER or MetaCyc_GI3L_3651_MONOMER | -
MNXR19809_i | a (1->5)-α-L-arabinan oligosaccharide <=> an L-arabinan + H2O | intracellular | 3.2.1.99 | MetaCyc_GI3L_2838_MONOMER | -
MNXR24206_i | an insertion sequence element IS30 <=> an insertion sequence IS30 with integrated transposon | intracellular | 2.7.7.- | MetaCyc_GI3L_216_MONOMER or MetaCyc_GI3L_344_MONOMER or MetaCyc_GI3L_354_MONOMER or MetaCyc_GI3L_370_MONOMER or MetaCyc_GI3L_1131_MONOMER or MetaCyc_GI3L_1419_MONOMER or MetaCyc_GI3L_1492_MONOMER or MetaCyc_GI3L_1536_MONOMER or MetaCyc_GI3L_1538_MONOMER or MetaCyc_GI3L_1901_MONOMER or MetaCyc_GI3L_2016_MONOMER or MetaCyc_GI3L_2823_MONOMER or MetaCyc_GI3L_3041_MONOMER or MetaCyc_GI3L_3596_MONOMER | -
MNXR20621_i | 2 H2O + 2 a phenoxyl radical of a phenolic donor <=> a phenolic donor + hydrogen peroxide | intracellular | 1.11.1.7 | MetaCyc_GI3L_3590_MONOMER | -
MNXR11325_i | H(+) + GMP(3-) + adenosylcobalamin 5'-phosphate <=> adenosylcobinamide-GDP + alpha-ribazole 5'-phosphate(2-) | intracellular | 2.7.8.26 | MetaCyc_GI3L_457_MONOMER | -
MNXR4586_i | H(+) + D-ribulose 5-phosphate(2-) + ADP <=> ATP + D-ribulose | intracellular | 2.7.1.16, 2.7.1.47 | - | -
MNXR61702_i | A + alpha-D-mannose <=> H2O + alpha-D-mannoside | intracellular | 3.2.1.24 | MetaCyc_GI3L_2330_MONOMER | -
MNXR3428_i: 2-O-(6-phospho-alpha-D-mannosyl)-D-glycerate 6-phosphomannohydrolase | H2O + 2-O-(6-phospho-alpha-D-mannosyl)-D-glycerate <=> D-glycerate + D-mannopyranose 6-phosphate(2-) | intracellular | 3.2.1.170 | MetaCyc_GI3L_2330_MONOMER | -
MNXR24149_i | H2O + phenylhydantoin <=> corresponding carbamoyl amino acid | intracellular | 3.5.2.- | MetaCyc_GI3L_2308_MONOMER | -
MNXR20475_i | H(+) + a kanamycin-3-phosphate + ADP <=> kanamycins + ATP | intracellular | 2.7.1.95 | MetaCyc_GI3L_734_MONOMER or MetaCyc_GI3L_973_MONOMER or MetaCyc_GI3L_1736_MONOMER or MetaCyc_GI3L_1898_MONOMER | -
MNXR726_i: ATP:1,6-anhydro-N-acetylmuramate 6-phosphotransferase | H2O + 1,6-anhydro-N-acetyl-beta-muramate + ATP <=> H(+) + N-acetyl-beta-muramate 6-phosphate + ADP | intracellular | 2.7.1.170 | - | -
MNXR49662_i | cellodextrin <=> cellulose + H2O | intracellular | 3.2.1.4 | MetaCyc_GI3L_19_MONOMER or MetaCyc_GI3L_569_MONOMER or MetaCyc_GI3L_2811_MONOMER or MetaCyc_GI3L_2838_MONOMER or MetaCyc_GI3L_3007_MONOMER or MetaCyc_GI3L_3427_MONOMER or MetaCyc_GI3L_3598_MONOMER or MetaCyc_GI3L_855_MONOMER | -
MNXR24139_i | an AP(apurinic or apyrimidinic) site created by glycosylic bond cleavage <=> a damaged DNA (purine or pyrimidine) | intracellular | 3.2.2.23 | MetaCyc_GI3L_840_MONOMER | -
MNXR9281_i: benzoyl-CoA:benzyl alcohol O-benzoyltransferase | CoA + benzyl benzoate <=> benzoyl-CoA + benzyl alcohol | intracellular | 2.3.1.196 | - | -
MNXR9766_i | H2O + benzoyl-CoA <=> H(+) + CoA + benzoate | intracellular | 3.1.2.23 | - | -
MNXR21353_i | H2O + benzyl benzoate <=> H(+) + benzoate + benzyl alcohol | intracellular | - | - | -
MNXR22022_i | H2O + benzyl-6-hydroxy-2-cyclohexene-on-oyl <=> H(+) + benzyl alcohol + 6-hydroxy-2-cyclohexen-one-carboxylate | intracellular | 3.1.1.1 | MetaCyc_GI3L_3241_MONOMER or MetaCyc_GI3L_3244_MONOMER | -
MNXR22021_i | H2O + salicyl-6-hydroxy-2-cyclohexene-on-oyl <=> H(+) + salicyl alcohol + 6-hydroxy-2-cyclohexen-one-carboxylate | intracellular | 3.1.1.1 | MetaCyc_GI3L_3241_MONOMER or MetaCyc_GI3L_3244_MONOMER | -
MNXR17944_i: D-ribose pyranase | beta-D-ribopyranose <=> beta-D-ribose | intracellular | 5.-.-.-, 5.4.99.-, 5.5.1.n1 | MetaCyc_GI3L_3448_MONOMER | -
MNXR62032_i | (S)-methylmalonyl-CoA <=> (R)-methylmalonyl-CoA | intracellular | 5.1.99.1 | MetaCyc_GI3L_341_MONOMER | -
MNXR22478_i | starch + H2O <=> a large-branched glucan | intracellular | 3.2.1.1 | MetaCyc_GI3L_1498_MONOMER or MetaCyc_GI3L_1602_MONOMER or MetaCyc_GI3L_1606_MONOMER or MetaCyc_GI3L_3389_MONOMER | -
MNXR19906_i | cleaved repressor LexA <=> repressor LexA | intracellular | 3.4.21.88 | MetaCyc_GI3L_2211_MONOMER | -
MNXR61477_i | H2O + an (S)-2-haloacid <=> (R)-2-hydroxyacid + halide | intracellular | 3.8.1.10, 3.8.1.2 | MetaCyc_GI3L_2434_MONOMER or MetaCyc_GI3L_3330_MONOMER | -
MNXR23438_i | H2O + 7H-purine <=> 2 H(+) + 8-hydroxypurine | intracellular | - | - | -
MNXR23439_i | H2O + 8-hydroxypurine <=> 6,8-dihydroxypurine | intracellular | - | - | -
MNXR23436_i | H2O + hypoxanthine <=> 6,8-dihydroxypurine | intracellular | - | - | -
MNXR63612_i | H2O + 6,8-dihydroxypurine <=> 4 H(+) + urate | intracellular | - | - | -
MNXR56468_i: Nucleoside-2',3'-cyclic-phosphate 3'-nucleotidohydrolase | H2O + a nucleoside 2',3'-cyclic phosphate <=> H(+) + nucleoside 3'-phosphate | intracellular | 3.1.4.16 | MetaCyc_GI3L_2179_MONOMER | -
MNXR23440_i | H2O + 7H-purine <=> 2 H(+) + hypoxanthine | intracellular | - | - | -
MNXR21193_i | 2 H(+) + (5R)-5,6-dihydro-5-(thymidin-7-yl)thymidine (in DNA) <=> thymidylyl-(3'-5')-thymidylate (in DNA) | intracellular | 4.1.99.14 | MetaCyc_GI3L_261_MONOMER | -
MNXR2316_i | (6R)-5,10-methenyltetrahydrofolate + ADP + phosphate <=> (6S)-5-formyltetrahydrofolate(2-) + ATP | intracellular | 6.3.3.2 | MetaCyc_GI3L_223_MONOMER | -
MNXR63918_i | H2O + 3-trans,5-cis-tetradecadienoyl-CoA <=> H(+) + CoA + 3-trans,5-cis-tetradecadienoate | intracellular | 3.1.2.- | - | -
MNXR63919_i | 3-trans,5-cis-tetradecadienoyl-CoA <=> 2-trans,5-cis-tetradecadienoyl-CoA | intracellular | - | - | -
MNXR24269_i | H2O + 2-trans,5-cis-tetradecadienoyl-CoA <=> 3-hydroxy-5-cis-tetradecenoyl-CoA | intracellular | - | MetaCyc_GI3L_789_MONOMER or MetaCyc_GI3L_881_MONOMER or MetaCyc_GI3L_1972_MONOMER or MetaCyc_GI3L_2374_MONOMER or MetaCyc_GI3L_2538_MONOMER or MetaCyc_GI3L_2614_MONOMER or MetaCyc_GI3L_2856_MONOMER or MetaCyc_GI3L_2935_MONOMER or MetaCyc_GI3L_2969_MONOMER or MetaCyc_GI3L_2970_MONOMER | -
MNXR24138_i | a DNA containing a apyrimidinic site <=> a damaged DNA pyrimidine | intracellular | 4.2.99.18 | MetaCyc_GI3L_545_MONOMER | -
MNXR20028_i | a 3'-terminal unsaturated sugar + a 5'-phosphopolynucleotide <=> a DNA containing abasic site | intracellular | 4.2.99.18 | MetaCyc_GI3L_545_MONOMER | -
MNXR62919_i | H2O + phosphatidylglycerophosphate (1-octadecenoyl(9Z), 2-palmitoyl) <=> phosphate + 1-18:1-2-16:0-phosphatidylglycerol | intracellular | 3.1.3.27 | MetaCyc_GI3L_3158_MONOMER | -
MNXR24324_i | AMP + RNase II substrate with no poly-A tail <=> RNase II poly-A substrate mRNA | intracellular | 3.1.13.1 | MetaCyc_GI3L_3240_MONOMER | -
MNXR10991_i | H(+) + N-carbamoylglycine <=> hydantoin + H2O | intracellular | 3.5.2.2 | MetaCyc_GI3L_3700_MONOMER or MetaCyc_GI3L_3703_MONOMER | -
MNXR49336_i | peptidylproline (ω = 180) <=> peptidylproline (ω = 0) | intracellular | 5.2.1.8 | MetaCyc_GI3L_419_MONOMER or MetaCyc_GI3L_1552_MONOMER | -
RXN-14026 | CMP + H2O <=> cytidine + phosphate | intracellular | - | - | -
MNXR61653_i | H2O + a tRNA precursor <=> mature tRNA + a single-stranded oligoribonucleotide | intracellular | 3.1.26.11 | MetaCyc_GI3L_384_MONOMER | -
MNXR19875_i | a SpoIVB peptidase Precursor <=> a SpoIVB peptidase | intracellular | 3.4.21.116 | MetaCyc_GI3L_290_MONOMER | -
MNXR19648_i | an AP(apurinic or apyrimidinic) site created by glycosylic bond cleavage <=> AP site removed from DNA | intracellular | 3.1.21.2 | MetaCyc_GI3L_200_MONOMER | -
MNXR48354_i | a tRNA pseudouridine38-40 <=> a tRNA uridine38-40 | intracellular | 5.4.99.12 | MetaCyc_GI3L_2143_MONOMER or MetaCyc_GI3L_164_MONOMER | -
MNXR62226_i | glycolaldehyde + 2-amino-6-(hydroxymethyl)-7,8-dihydropteridin-4-ol <=> 7,8-dihydromonapterin | intracellular | 4.1.2.25 | MetaCyc_GI3L_83_MONOMER | -
MNXR10776_i | H(+) + butyrate + 1,2-dibutyrin <=> tributyrin + H2O | intracellular | 3.1.1.13, 3.1.1.2, 3.1.1.3 | MetaCyc_GI3L_2925_MONOMER | -
MNXR9565_i | H(+) + H2O + guanidine + (S)-1-pyrroline-5-carboxylate <=> H(+) + N(omega)-hydroxyarginine | intracellular | 1.14.11.34 | - | -
MNXR62606_i | H2O + Asn-tRNA(Asn) <=> 2 H(+) + L-asparagine zwitterion + tRNA(Asn) | intracellular | 3.1.1.29 | MetaCyc_GI3L_57_MONOMER | -
MNXR61873_i | H2O + N-substituted aminoacyl-tRNA <=> an N-substituted amino acid + polynucleotide | intracellular | 3.1.1.29 | MetaCyc_GI3L_57_MONOMER | -
MNXR20312_i | a protein with oxidized disulfide bonds <=> a protein with reduced sulfide groups | intracellular | - | MetaCyc_GI3L_1110_MONOMER | -
MNXR63873_i | single-stranded DNA <=> a short RNA Segment | intracellular | 2.7.7.- | MetaCyc_GI3L_1087_MONOMER | -
MNXR61727_i | H2O + a (1→4)-β-D-xylan <=> xylotetraose | intracellular | 3.2.1.8 | MetaCyc_GI3L_2801_MONOMER or MetaCyc_GI3L_2816_MONOMER | -
MNXR61705_i | H2O + xylotetraose <=> beta-D-xylose | intracellular | 3.2.1.37 | MetaCyc_GI3L_2817_MONOMER | -
MNXR62122_i | H(+) + L-xylulose 5-phosphate(2-) + ADP <=> L(or D)-ribulose + ATP | intracellular | 2.7.1.16 | MetaCyc_GI3L_2841_MONOMER | -
MNXR5448_i | H(+) + ADP + L-ribulose 5-phosphate(2-) <=> ATP + L-ribulose | intracellular | 2.7.1.16 | - | -
MNXR5440_i | L-ribulose <=> L-arabinopyranose | intracellular | 5.3.1.4 | MetaCyc_GI3L_2840_MONOMER | -
MNXR19655_i | DNA combined with exogenous DNA to form a recombinational junction <=> resolution of recombinational junction formation of two intact strands | intracellular | 3.1.22.4 | MetaCyc_GI3L_1017_MONOMER | -
MNXR61714_i | H2O + a (1->5)-α-L-arabinan oligosaccharide <=> beta-L-arabinofuranose | intracellular | 3.2.1.55 | MetaCyc_GI3L_2831_MONOMER or MetaCyc_GI3L_2833_MONOMER | -
MNXR32942_i | aldehydo-D-xylose <=> D-xylulose | intracellular | 5.3.1.5 | MetaCyc_GI3L_3054_MONOMER or MetaCyc_GI3L_2794_MONOMER | -
MNXR5372_i | H(+) + D-xylulose 5-phosphate(2-) + ADP <=> ATP + D-xylulose | intracellular | 2.7.1.17 | MetaCyc_GI3L_2793_MONOMER | -
MNXR63859_i | double-stranded DNA <=> a 5'-phosphooligonucleotide | intracellular | 3.1.11.5 | MetaCyc_GI3L_1009_MONOMER or MetaCyc_GI3L_1578_MONOMER | -
MNXR62124_i | (S)-4,5-dihydroxypentane-2,3-dione <=> (2R,4S)-2-methyl-2,4-dihydroxydihydrofuran-3-one | intracellular | - | - | -
MNXR62125_i | H2O + (2R,4S)-2-methyl-2,4-dihydroxydihydrofuran-3-one <=> (2R,4S)-2-methyltetrahydrofuran-2,3,3,4-tetrol | intracellular | - | - | -
MNXR62102_i | ATP + cob(I)yrinate a,c-diamide <=> adenosylcob(III)yrinate a,c-diamide + triphosphate(4-) | intracellular | 2.5.1.17 | MetaCyc_GI3L_460_MONOMER or MetaCyc_GI3L_2707_MONOMER | -
MNXR61838_i | ATP + double-stranded DNA <=> a negatively supercoiled DNA + ADP + phosphate | intracellular | 5.99.1.3 | MetaCyc_GI3L_5_MONOMER or MetaCyc_GI3L_6_MONOMER or MetaCyc_GI3L_2654_MONOMER or MetaCyc_GI3L_2655_MONOMER | -
MNXR20040_i | a negatively supercoiled DNA <=> a relaxed DNA | intracellular | 5.99.1.2 | MetaCyc_GI3L_2730_MONOMER or MetaCyc_GI3L_2088_MONOMER or MetaCyc_GI3L_2617_MONOMER | -
MNXR24194_i | a DNA segment <=> a DNA segment in reverse orientation | intracellular | 5.99.1.- | MetaCyc_GI3L_2174_MONOMER | -
MNXR20567_i | H(+) + N-acetyl-D-glucosamine 6-phosphate + ADP <=> N-acetyl-beta-D-glucosamine + ATP | intracellular | 2.7.1.59 | MetaCyc_GI3L_1125_MONOMER | -
MNXR19964_i | N(6)-acetyl-L-lysine zwitterion + a deacetylated histone <=> an acetylated histone | intracellular | 3.5.1.98 | MetaCyc_GI3L_760_MONOMER | -
MNXR56429_i | H(+) + serine zwitterion + phosphate <=> H(+) + O-phosphonatooxyserine(2-) + H2O | intracellular | 3.1.3.3 | MetaCyc_GI3L_1314_MONOMER or MetaCyc_GI3L_2562_MONOMER | -
RXN-14006 | S-methyl-5-thio-D-ribulose 1-phosphate(2-) <=> 1-methylthio-xylulose 5-phosphate: C6H11O7PS | intracellular | - | MetaCyc_GI3L_1838_MONOMER | -
MNXR24190_i | a 3' half-tRNA molecule with a hydroxyl on its 5' end <=> a ligated tRNA | intracellular | 6.5.1.- | MetaCyc_GI3L_731_MONOMER | -
MNXR9339_i | H2O + adenosylcobalamin 5'-phosphate <=> adenosylcobalamin + phosphate | intracellular | 3.1.3.73 | - | -
BIOMASS_REACTION | glycine + L-tyrosine zwitterion + L-aspartate(1-) + L-lysinium(1+) + L-threonine zwitterion + L-isoleucine zwitterion + L-leucine zwitterion + L-valine zwitterion + L-argininium(1+) + L-asparagine zwitterion + glutamate(1-) + L-glutamine zwitterion + L-proline + L-histidine zwitterion + L-alanine zwitterion + L-serine + L-cysteine zwitterion + L-methionine zwitterion + L-phenylalanine + L-tryptophan zwitterion + AMP + GMP(3-) + CMP + UMP(2-) + dAMP + dGMP(2-) + dCMP(2-) + dTMP + glycogen + ATP => ADP + phosphate + biomass | biomass | - | - | -
MNXR63367_i | a glucosylated glycogenin + UDP <=> a glucosylated glycogenin + UDP-D-glucose(2-) | intracellular | 2.4.1.11 | MetaCyc_GI3L_613_MONOMER | -
MNXR63593_i | hydrogen peroxide + 2 Betanidin <=> betanidin quinone + 2 H2O + Betanidin | intracellular | 1.11.1.7 | MetaCyc_GI3L_3590_MONOMER | -
MNXR59120_i: Phosphoprotein phosphohydrolase | H2O + a phosphoprotein <=> protein polypeptide chain + phosphate | intracellular | 3.1.3.16 | MetaCyc_GI3L_70_MONOMER or MetaCyc_GI3L_2049_MONOMER | -
MNXR59119_i: ATP:protein phosphotransferase | ATP + protein polypeptide chain <=> a phosphoprotein + ADP | intracellular | 2.7.1.13, 2.7.11.1, 2.7.11.10, 2.7.11.11, 2.7.11.12, 2.7.11.13, 2.7.11.17, 2.7.11.21, 2.7.11.22, 2.7.11.24, 2.7.11.25, 2.7.11.30, 2.7.11.8, 2.7.11.9, 2.7.12.1, 2.7.12.2 | MetaCyc_GI3L_72_MONOMER or MetaCyc_GI3L_1464_MONOMER or MetaCyc_GI3L_2615_MONOMER or MetaCyc_GI3L_3287_MONOMER or MetaCyc_GI3L_3604_MONOMER or MetaCyc_GI3L_408_MONOMER | -
MNXR20759_i | H(+) + 5-(methylsulfanyl)-2,3-dioxopentyl phosphate(2-) <=> 5-(methylsulfanyl)-2,3-dioxopentyl phosphate(2-) | intracellular | 5.3.2.5 | MetaCyc_GI3L_1838_MONOMER | -